Cardiolipin Biosynthesis CL(i-12:0/i-18:0/i-17:0/a-17:0)[rac] (PW481089)

Organism: Homo sapiens
Category: Metabolic

Reactions among these elements:
1. Dihydroxyacetone phosphate + NADH => Glycerol 3-phosphate + NAD; catalysed by Glycerol-3-phosphate dehydrogenase [NAD(+)], cytoplasmic (GPD1)
2. Isododecanoyl-CoA + Glycerol 3-phosphate => Coenzyme A + LysoPA(i-12:0/0:0); catalysed by Glycerol-3-phosphate acyltransferase (GPAM)
3. LysoPA(i-12:0/0:0) + Isooctadecanoyl-CoA => PA(i-12:0/i-18:0) + Coenzyme A; catalysed by 1-Acyl-sn-glycerol-3-phosphate acyltransferase epsilon (AGPAT5)
4. Cytidine triphosphate + PA(i-12:0/i-18:0) => Pyrophosphate + CDP-DG(i-12:0/i-18:0); catalysed by Phosphatidate cytidylyltransferase 2 (CDS2)
5. CDP-DG(i-12:0/i-18:0) + Glycerol 3-phosphate => PGP(i-12:0/i-18:0) + Cytidine monophosphate; catalysed by CDP-diacylglycerol--glycerol-3-phosphate 3-phosphatidyltransferase, mitochondrial (PGS1)

Proteins:
Glycerol-3-phosphate dehydrogenase [NAD(+)], cytoplasmic (GPD1, P21695); 1-Acyl-sn-glycerol-3-phosphate acyltransferase epsilon (AGPAT5, Q9NUQ2); Phosphatidate cytidylyltransferase 2 (CDS2, O95674); CDP-diacylglycerol--glycerol-3-phosphate 3-phosphatidyltransferase, mitochondrial (PGS1, Q32NB8); Phosphatidylglycerophosphatase and protein-tyrosine phosphatase 1 (PTPMT1, Q8WUK0); Cardiolipin synthase (CRLS1, Q9UJA2); Glycerol-3-phosphate acyltransferase

Genes in the diagram:
GPAM

Metabolites:
CDP-DG(i-12:0/i-18:0); CDP-DG(i-17:0/a-17:0); Coenzyme A; Cytidine monophosphate; Cytidine triphosphate; Dihydroxyacetone phosphate; Glycerol 3-phosphate; Hydrogen Ion; Isododecanoyl-CoA; Isooctadecanoyl-CoA; LysoPA(i-12:0/0:0); NAD; NADH; PA(i-12:0/i-18:0); PG(16:0/16:0); PGP(i-12:0/i-18:0); Phosphate; Pyrophosphate; Water

Summary:
Cardiolipin (CL) is an important component of the inner mitochondrial membrane where it constitutes about 20% of the total lipid composition. It is essential for the optimal function of numerous enzymes that are involved in mitochondrial energy metabolism (Wikipedia). Cardiolipin biosynthesis occurs mainly in the mitochondria, but there also exists an alternative synthesis route for CDP-diacylglycerol that takes place in the endoplasmic reticulum. This second route may supplement this pathway. All membrane-localized enzymes are coloured dark green in the image. First, dihydroxyacetone phosphate (or glycerone phosphate) from glycolysis is used by the cytosolic enzyme glycerol-3-phosphate dehydrogenase [NAD(+)] to synthesize sn-glycerol 3-phosphate. Second, the mitochondrial outer membrane enzyme glycerol-3-phosphate acyltransferase esterifies an acyl-group to the sn-1 position of sn-glycerol 3-phosphate to form 1-acyl-sn-glycerol 3-phosphate (lysophosphatidic acid or LPA). Third, the enzyme 1-acyl-sn-glycerol-3-phosphate acyltransferase converts LPA into phosphatidic acid (PA or 1,2-diacyl-sn-glycerol 3-phosphate) by esterifying an acyl-group to the sn-2 position of the glycerol backbone. PA is then transferred to the inner mitochondrial membrane to continue cardiolipin synthesis. Fourth, magnesium-dependent phosphatidate cytidylyltransferase catalyzes the conversion of PA into CDP-diacylglycerol. Fifth, CDP-diacylglycerol--glycerol-3-phosphate 3-phosphatidyltransferase synthesizes phosphatidylglycerophosphate (PGP). Sixth, phosphatidylglycerophosphatase and protein-tyrosine phosphatase dephosphorylates PGP to form phosphatidylglycerol (PG). Last, cardiolipin synthase catalyzes the synthesis of cardiolipin by transferring a phosphatidyl group from a second CDP-diacylglycerol to PG. It requires a divalent metal cation cofactor.

References:
PMID 16678169, PMID 21173190, PMID 22409430, PMID 18238778, PMID 16460752